Genome-scale model of Yarrowia lipolytica W29 (yhong075-sketch/iyali26_gem): Transport, ER membrane to lipid particle
Organism: Yarrowia lipolytica
24 reactions.

1. laurate transport, ER membrane-lipid particle (R1672)
   laurate [endosomal membrane] <-> laurate [lipid particle]

2. myristate transport, ER membrane-lipid particle (R1673)
   myristate [endosomal membrane] <-> myristate [lipid particle]

3. lignoceric acid transport, ER membrane-lipid particle (R1674)
   lignoceric acid [endosomal membrane] <-> lignoceric acid [lipid particle]

4. cerotic acid transport, ER membrane-lipid particle (R1675)
   cerotic acid [endosomal membrane] <-> cerotic acid [lipid particle]

5. episterol transport, ER membrane-lipid particle (R1676)
   episterol [endosomal membrane] <-> episterol [lipid particle]

6. fecosterol transport, ER membrane-lipid particle (R1677)
   fecosterol [endosomal membrane] <-> fecosterol [lipid particle]

7. lanosterol transport, ER membrane-lipid particle (R1678)
   lanosterol [endosomal membrane] <-> lanosterol [lipid particle]

8. zymosterol transport, ER membrane-lipid particle (R1679)
   zymosterol [endosomal membrane] <-> zymosterol [lipid particle]

9. ergosteryl palmitoleate transport, ER membrane-lipid particle (R1680)
   ergosteryl palmitoleate [endosomal membrane] <-> ergosteryl palmitoleate [lipid particle]

10. ergosteryl oleate transport, ER membrane-lipid particle (R1681)
   ergosteryl oleate [endosomal membrane] <-> ergosteryl oleate [lipid particle]

11. episteryl palmitoleate transport, ER membrane-lipid particle (R1682)
   episteryl palmitoleate [endosomal membrane] <-> episteryl palmitoleate [lipid particle]

12. episteryl oleate transport, ER membrane-lipid particle (R1683)
   episteryl oleate [endosomal membrane] <-> episteryl oleate [lipid particle]

13. fecosteryl palmitoleate transport, ER membrane-lipid particle (R1684)
   fecosteryl palmitoleate [endosomal membrane] <-> fecosteryl palmitoleate [lipid particle]

14. fecosteryl oleate transport, ER membrane-lipid particle (R1685)
   fecosteryl oleate [endosomal membrane] <-> fecosteryl oleate [lipid particle]

15. lanosteryl palmitoleate transport, ER membrane-lipid particle (R1686)
   lanosteryl palmitoleate [endosomal membrane] <-> lanosteryl palmitoleate [lipid particle]

16. lanosteryl oleate transport, ER membrane-lipid particle (R1687)
   lanosteryl oleate [endosomal membrane] <-> lanosteryl oleate [lipid particle]

17. zymosteryl palmitoleate transport, ER membrane-lipid particle (R1688)
   zymosteryl palmitoleate [endosomal membrane] <-> zymosteryl palmitoleate [lipid particle]

18. zymosteryl oleate transport, ER membrane-lipid particle (R1689)
   zymosteryl oleate [endosomal membrane] <-> zymosteryl oleate [lipid particle]

19. TAG transport, ER membrane-lipid particle (R1785)
   triglyceride [endosomal membrane] <-> triglyceride [lipid particle]

20. phosphatidylcholine transport, ER membrane-lipid particle (R1786)
   phosphatidylcholine [endosomal membrane] <-> phosphatidylcholine [lipid particle]

21. phosphatidylethanolamine transport, ER membrane-lipid particle (R1787)
   phosphatidylethanolamine [endosomal membrane] <-> phosphatidylethanolamine [lipid particle]

22. 1-acylglycerophosphocholine transport, ER membrane-lipid particle (R1788)
   1-acylglycerophosphocholine [endosomal membrane] <-> 1-acylglycerophosphocholine [lipid particle]

23. 1-acylglycerophosphoethanolamine transport, ER membrane-lipid particle (R1789)
   1-acylglycerophosphoethanolamine [endosomal membrane] <-> 1-acylglycerophosphoethanolamine [lipid particle]

24. phosphatidate transport, lipid particle-ER membrane (R1790)
   phosphatidate [lipid particle] <-> phosphatidate [endosomal membrane]